SRR9205864.asm1 (Gibbons-Lab/2021_microbiome_course_data): Sterol Biosynthesis
Organism: an organism or community that the file does not name
4 reactions and 1 gene.
The model file names no subsystems; reactions are grouped by the subsystem or pathway that their identifiers have in BiGG, VMH, KEGG or MetaCyc, so a group may be only a fragment of its pathway.

1. Hydroxymethylglutaryl CoA reductase (HMGCOAR), EC 1.1.1.34
   CoA + R Mevalonate + 2 NADP+ ⇌ 2 H+ + Hydroxymethylglutaryl CoA + 2 NADPH  (cytosol)

2. Mevalonate kinase  atp (MEVK1), EC 2.7.1.36
   ATP + R Mevalonate → R 5 Phosphomevalonate + ADP + H+  (cytosol)
   Genes: k141_2922_181

3. Phosphomevalonate kinase (PMEVK), EC 2.7.4.2
   R 5 Phosphomevalonate + ATP → R 5 Diphosphomevalonate + ADP  (cytosol)

4. Diphosphomevalonate decarboxylase (DPMVD), EC 4.1.1.33
   R 5 Diphosphomevalonate + ATP → ADP + CO2 + Isopentenyl diphosphate + Phosphate  (cytosol)